2-acylglycerol O-acyltransferase 2 (gene MOGAT2, UniProt Q3SYC2, HMDBP03089, locus 11q13.5); also called Acyl-CoA:monoacylglycerol acyltransferase 2, Diacylglycerol O-acyltransferase candidate 5, Diacylglycerol acyltransferase 2-like protein 5, MGAT2, Monoacylglycerol O-acyltransferase 2, hDC5, hMGAT2 (part 26 of 49)

Organism: Homo sapiens

Associated metabolites:
TG(20:4(5Z,8Z,11Z,14Z)/20:2n6/22:2(13Z,16Z)); TG(20:4(5Z,8Z,11Z,14Z)/20:2n6/22:4(7Z,10Z,13Z,16Z)); TG(20:4(5Z,8Z,11Z,14Z)/20:2n6/22:5(4Z,7Z,10Z,13Z,16Z)); TG(20:4(5Z,8Z,11Z,14Z)/20:2n6/18:3(9Z,12Z,15Z)); TG(20:4(5Z,8Z,11Z,14Z)/20:2n6/18:4(6Z,9Z,12Z,15Z)); TG(20:4(5Z,8Z,11Z,14Z)/20:2n6/20:4(8Z,11Z,14Z,17Z)); TG(20:4(5Z,8Z,11Z,14Z)/20:2n6/20:5(5Z,8Z,11Z,14Z,17Z)); TG(20:4(5Z,8Z,11Z,14Z)/20:2n6/22:5(7Z,10Z,13Z,16Z,19Z)); TG(20:4(5Z,8Z,11Z,14Z)/20:2n6/22:6(4Z,7Z,10Z,13Z,16Z,19Z)); TG(20:4(5Z,8Z,11Z,14Z)/20:2n6/O-18:0); TG(20:4(5Z,8Z,11Z,14Z)/20:3n6/20:4(5Z,8Z,11Z,14Z)); TG(20:4(5Z,8Z,11Z,14Z)/20:3n6/22:2(13Z,16Z)); TG(20:4(5Z,8Z,11Z,14Z)/20:3n6/22:4(7Z,10Z,13Z,16Z)); TG(20:4(5Z,8Z,11Z,14Z)/20:3n6/22:5(4Z,7Z,10Z,13Z,16Z)); TG(20:4(5Z,8Z,11Z,14Z)/20:3n6/18:3(9Z,12Z,15Z)); TG(20:4(5Z,8Z,11Z,14Z)/20:3n6/18:4(6Z,9Z,12Z,15Z)); TG(20:4(5Z,8Z,11Z,14Z)/20:3n6/20:4(8Z,11Z,14Z,17Z)); TG(20:4(5Z,8Z,11Z,14Z)/20:3n6/20:5(5Z,8Z,11Z,14Z,17Z)); TG(20:4(5Z,8Z,11Z,14Z)/20:3n6/22:5(7Z,10Z,13Z,16Z,19Z)); TG(20:4(5Z,8Z,11Z,14Z)/20:3n6/22:6(4Z,7Z,10Z,13Z,16Z,19Z)); TG(20:4(5Z,8Z,11Z,14Z)/20:3n6/O-18:0); TG(20:4(5Z,8Z,11Z,14Z)/20:4(5Z,8Z,11Z,14Z)/22:2(13Z,16Z)); TG(20:4(5Z,8Z,11Z,14Z)/20:4(5Z,8Z,11Z,14Z)/22:4(7Z,10Z,13Z,16Z)); TG(20:4(5Z,8Z,11Z,14Z)/20:4(5Z,8Z,11Z,14Z)/22:5(4Z,7Z,10Z,13Z,16Z)); TG(20:4(5Z,8Z,11Z,14Z)/20:4(5Z,8Z,11Z,14Z)/18:4(6Z,9Z,12Z,15Z)); TG(20:4(5Z,8Z,11Z,14Z)/20:4(5Z,8Z,11Z,14Z)/20:4(8Z,11Z,14Z,17Z)); TG(20:4(5Z,8Z,11Z,14Z)/20:4(5Z,8Z,11Z,14Z)/20:5(5Z,8Z,11Z,14Z,17Z)); TG(20:4(5Z,8Z,11Z,14Z)/20:4(5Z,8Z,11Z,14Z)/22:5(7Z,10Z,13Z,16Z,19Z)); TG(20:4(5Z,8Z,11Z,14Z)/20:4(5Z,8Z,11Z,14Z)/O-18:0); TG(20:4(5Z,8Z,11Z,14Z)/22:2(13Z,16Z)/20:4(5Z,8Z,11Z,14Z)); TG(20:4(5Z,8Z,11Z,14Z)/22:2(13Z,16Z)/22:2(13Z,16Z)); TG(20:4(5Z,8Z,11Z,14Z)/22:2(13Z,16Z)/22:4(7Z,10Z,13Z,16Z)); TG(20:4(5Z,8Z,11Z,14Z)/22:2(13Z,16Z)/22:5(4Z,7Z,10Z,13Z,16Z)); TG(20:4(5Z,8Z,11Z,14Z)/22:2(13Z,16Z)/18:3(9Z,12Z,15Z)); TG(20:4(5Z,8Z,11Z,14Z)/22:2(13Z,16Z)/18:4(6Z,9Z,12Z,15Z)); TG(20:4(5Z,8Z,11Z,14Z)/22:2(13Z,16Z)/20:4(8Z,11Z,14Z,17Z)); TG(20:4(5Z,8Z,11Z,14Z)/22:2(13Z,16Z)/20:5(5Z,8Z,11Z,14Z,17Z)); TG(20:4(5Z,8Z,11Z,14Z)/22:2(13Z,16Z)/22:5(7Z,10Z,13Z,16Z,19Z)); TG(20:4(5Z,8Z,11Z,14Z)/22:2(13Z,16Z)/22:6(4Z,7Z,10Z,13Z,16Z,19Z)); TG(20:4(5Z,8Z,11Z,14Z)/22:2(13Z,16Z)/O-18:0); TG(20:4(5Z,8Z,11Z,14Z)/22:4(7Z,10Z,13Z,16Z)/20:4(5Z,8Z,11Z,14Z)); TG(20:4(5Z,8Z,11Z,14Z)/22:4(7Z,10Z,13Z,16Z)/22:2(13Z,16Z)); TG(20:4(5Z,8Z,11Z,14Z)/22:4(7Z,10Z,13Z,16Z)/22:4(7Z,10Z,13Z,16Z)); TG(20:4(5Z,8Z,11Z,14Z)/22:4(7Z,10Z,13Z,16Z)/22:5(4Z,7Z,10Z,13Z,16Z)); TG(20:4(5Z,8Z,11Z,14Z)/22:4(7Z,10Z,13Z,16Z)/18:3(9Z,12Z,15Z)); TG(20:4(5Z,8Z,11Z,14Z)/22:4(7Z,10Z,13Z,16Z)/18:4(6Z,9Z,12Z,15Z)); TG(20:4(5Z,8Z,11Z,14Z)/22:4(7Z,10Z,13Z,16Z)/20:4(8Z,11Z,14Z,17Z)); TG(20:4(5Z,8Z,11Z,14Z)/22:4(7Z,10Z,13Z,16Z)/20:5(5Z,8Z,11Z,14Z,17Z)); TG(20:4(5Z,8Z,11Z,14Z)/22:4(7Z,10Z,13Z,16Z)/22:5(7Z,10Z,13Z,16Z,19Z)); TG(20:4(5Z,8Z,11Z,14Z)/22:4(7Z,10Z,13Z,16Z)/22:6(4Z,7Z,10Z,13Z,16Z,19Z)); TG(20:4(5Z,8Z,11Z,14Z)/22:4(7Z,10Z,13Z,16Z)/O-18:0); TG(20:4(5Z,8Z,11Z,14Z)/22:5(4Z,7Z,10Z,13Z,16Z)/20:4(5Z,8Z,11Z,14Z)); TG(20:4(5Z,8Z,11Z,14Z)/22:5(4Z,7Z,10Z,13Z,16Z)/22:2(13Z,16Z)); TG(20:4(5Z,8Z,11Z,14Z)/22:5(4Z,7Z,10Z,13Z,16Z)/22:4(7Z,10Z,13Z,16Z)); TG(20:4(5Z,8Z,11Z,14Z)/22:5(4Z,7Z,10Z,13Z,16Z)/22:5(4Z,7Z,10Z,13Z,16Z)); TG(20:4(5Z,8Z,11Z,14Z)/22:5(4Z,7Z,10Z,13Z,16Z)/18:3(9Z,12Z,15Z)); TG(20:4(5Z,8Z,11Z,14Z)/22:5(4Z,7Z,10Z,13Z,16Z)/18:4(6Z,9Z,12Z,15Z)); TG(20:4(5Z,8Z,11Z,14Z)/22:5(4Z,7Z,10Z,13Z,16Z)/20:4(8Z,11Z,14Z,17Z)); TG(20:4(5Z,8Z,11Z,14Z)/22:5(4Z,7Z,10Z,13Z,16Z)/20:5(5Z,8Z,11Z,14Z,17Z)); TG(20:4(5Z,8Z,11Z,14Z)/22:5(4Z,7Z,10Z,13Z,16Z)/22:5(7Z,10Z,13Z,16Z,19Z)); TG(20:4(5Z,8Z,11Z,14Z)/22:5(4Z,7Z,10Z,13Z,16Z)/22:6(4Z,7Z,10Z,13Z,16Z,19Z)); TG(20:4(5Z,8Z,11Z,14Z)/22:5(4Z,7Z,10Z,13Z,16Z)/O-18:0); TG(20:4(5Z,8Z,11Z,14Z)/18:3(9Z,12Z,15Z)/20:4(5Z,8Z,11Z,14Z)); TG(20:4(5Z,8Z,11Z,14Z)/18:3(9Z,12Z,15Z)/22:2(13Z,16Z)); TG(20:4(5Z,8Z,11Z,14Z)/18:3(9Z,12Z,15Z)/22:4(7Z,10Z,13Z,16Z)); TG(20:4(5Z,8Z,11Z,14Z)/18:3(9Z,12Z,15Z)/22:5(4Z,7Z,10Z,13Z,16Z)); TG(20:4(5Z,8Z,11Z,14Z)/18:3(9Z,12Z,15Z)/18:3(9Z,12Z,15Z)); TG(20:4(5Z,8Z,11Z,14Z)/18:3(9Z,12Z,15Z)/18:4(6Z,9Z,12Z,15Z)); TG(20:4(5Z,8Z,11Z,14Z)/18:3(9Z,12Z,15Z)/20:4(8Z,11Z,14Z,17Z)); TG(20:4(5Z,8Z,11Z,14Z)/18:3(9Z,12Z,15Z)/20:5(5Z,8Z,11Z,14Z,17Z)); TG(20:4(5Z,8Z,11Z,14Z)/18:3(9Z,12Z,15Z)/22:5(7Z,10Z,13Z,16Z,19Z)); TG(20:4(5Z,8Z,11Z,14Z)/18:3(9Z,12Z,15Z)/22:6(4Z,7Z,10Z,13Z,16Z,19Z)); TG(20:4(5Z,8Z,11Z,14Z)/18:3(9Z,12Z,15Z)/O-18:0); TG(20:4(5Z,8Z,11Z,14Z)/18:4(6Z,9Z,12Z,15Z)/20:4(5Z,8Z,11Z,14Z)); TG(20:4(5Z,8Z,11Z,14Z)/18:4(6Z,9Z,12Z,15Z)/22:2(13Z,16Z)); TG(20:4(5Z,8Z,11Z,14Z)/18:4(6Z,9Z,12Z,15Z)/22:4(7Z,10Z,13Z,16Z)); TG(20:4(5Z,8Z,11Z,14Z)/18:4(6Z,9Z,12Z,15Z)/22:5(4Z,7Z,10Z,13Z,16Z)); TG(20:4(5Z,8Z,11Z,14Z)/18:4(6Z,9Z,12Z,15Z)/18:3(9Z,12Z,15Z)); TG(20:4(5Z,8Z,11Z,14Z)/18:4(6Z,9Z,12Z,15Z)/18:4(6Z,9Z,12Z,15Z)); TG(20:4(5Z,8Z,11Z,14Z)/18:4(6Z,9Z,12Z,15Z)/20:4(8Z,11Z,14Z,17Z)); TG(20:4(5Z,8Z,11Z,14Z)/18:4(6Z,9Z,12Z,15Z)/20:5(5Z,8Z,11Z,14Z,17Z)); TG(20:4(5Z,8Z,11Z,14Z)/18:4(6Z,9Z,12Z,15Z)/22:5(7Z,10Z,13Z,16Z,19Z)); TG(20:4(5Z,8Z,11Z,14Z)/18:4(6Z,9Z,12Z,15Z)/22:6(4Z,7Z,10Z,13Z,16Z,19Z)); TG(20:4(5Z,8Z,11Z,14Z)/18:4(6Z,9Z,12Z,15Z)/O-18:0); TG(20:4(5Z,8Z,11Z,14Z)/20:4(8Z,11Z,14Z,17Z)/20:4(5Z,8Z,11Z,14Z)); TG(20:4(5Z,8Z,11Z,14Z)/20:4(8Z,11Z,14Z,17Z)/22:2(13Z,16Z)); TG(20:4(5Z,8Z,11Z,14Z)/20:4(8Z,11Z,14Z,17Z)/22:4(7Z,10Z,13Z,16Z)); TG(20:4(5Z,8Z,11Z,14Z)/20:4(8Z,11Z,14Z,17Z)/22:5(4Z,7Z,10Z,13Z,16Z)); TG(20:4(5Z,8Z,11Z,14Z)/20:4(8Z,11Z,14Z,17Z)/18:3(9Z,12Z,15Z)); TG(20:4(5Z,8Z,11Z,14Z)/20:4(8Z,11Z,14Z,17Z)/18:4(6Z,9Z,12Z,15Z)); TG(20:4(5Z,8Z,11Z,14Z)/20:4(8Z,11Z,14Z,17Z)/20:4(8Z,11Z,14Z,17Z)); TG(20:4(5Z,8Z,11Z,14Z)/20:4(8Z,11Z,14Z,17Z)/20:5(5Z,8Z,11Z,14Z,17Z)); TG(20:4(5Z,8Z,11Z,14Z)/20:4(8Z,11Z,14Z,17Z)/22:5(7Z,10Z,13Z,16Z,19Z)); TG(20:4(5Z,8Z,11Z,14Z)/20:4(8Z,11Z,14Z,17Z)/22:6(4Z,7Z,10Z,13Z,16Z,19Z)); TG(20:4(5Z,8Z,11Z,14Z)/20:4(8Z,11Z,14Z,17Z)/O-18:0); TG(20:4(5Z,8Z,11Z,14Z)/20:5(5Z,8Z,11Z,14Z,17Z)/20:4(5Z,8Z,11Z,14Z)); TG(20:4(5Z,8Z,11Z,14Z)/20:5(5Z,8Z,11Z,14Z,17Z)/22:2(13Z,16Z)); TG(20:4(5Z,8Z,11Z,14Z)/20:5(5Z,8Z,11Z,14Z,17Z)/22:4(7Z,10Z,13Z,16Z)); TG(20:4(5Z,8Z,11Z,14Z)/20:5(5Z,8Z,11Z,14Z,17Z)/22:5(4Z,7Z,10Z,13Z,16Z)); TG(20:4(5Z,8Z,11Z,14Z)/20:5(5Z,8Z,11Z,14Z,17Z)/18:3(9Z,12Z,15Z)); TG(20:4(5Z,8Z,11Z,14Z)/20:5(5Z,8Z,11Z,14Z,17Z)/18:4(6Z,9Z,12Z,15Z)); TG(20:4(5Z,8Z,11Z,14Z)/20:5(5Z,8Z,11Z,14Z,17Z)/20:4(8Z,11Z,14Z,17Z)); TG(20:4(5Z,8Z,11Z,14Z)/20:5(5Z,8Z,11Z,14Z,17Z)/20:5(5Z,8Z,11Z,14Z,17Z)); TG(20:4(5Z,8Z,11Z,14Z)/20:5(5Z,8Z,11Z,14Z,17Z)/22:5(7Z,10Z,13Z,16Z,19Z)); TG(20:4(5Z,8Z,11Z,14Z)/20:5(5Z,8Z,11Z,14Z,17Z)/22:6(4Z,7Z,10Z,13Z,16Z,19Z)); TG(20:4(5Z,8Z,11Z,14Z)/20:5(5Z,8Z,11Z,14Z,17Z)/O-18:0); TG(20:4(5Z,8Z,11Z,14Z)/22:5(7Z,10Z,13Z,16Z,19Z)/20:4(5Z,8Z,11Z,14Z)); TG(20:4(5Z,8Z,11Z,14Z)/22:5(7Z,10Z,13Z,16Z,19Z)/22:2(13Z,16Z)); TG(20:4(5Z,8Z,11Z,14Z)/22:5(7Z,10Z,13Z,16Z,19Z)/22:4(7Z,10Z,13Z,16Z)); TG(20:4(5Z,8Z,11Z,14Z)/22:5(7Z,10Z,13Z,16Z,19Z)/22:5(4Z,7Z,10Z,13Z,16Z)); TG(20:4(5Z,8Z,11Z,14Z)/22:5(7Z,10Z,13Z,16Z,19Z)/18:3(9Z,12Z,15Z)); TG(20:4(5Z,8Z,11Z,14Z)/22:5(7Z,10Z,13Z,16Z,19Z)/18:4(6Z,9Z,12Z,15Z)); TG(20:4(5Z,8Z,11Z,14Z)/22:5(7Z,10Z,13Z,16Z,19Z)/20:4(8Z,11Z,14Z,17Z)); TG(20:4(5Z,8Z,11Z,14Z)/22:5(7Z,10Z,13Z,16Z,19Z)/20:5(5Z,8Z,11Z,14Z,17Z)); TG(20:4(5Z,8Z,11Z,14Z)/22:5(7Z,10Z,13Z,16Z,19Z)/22:5(7Z,10Z,13Z,16Z,19Z)); TG(20:4(5Z,8Z,11Z,14Z)/22:5(7Z,10Z,13Z,16Z,19Z)/22:6(4Z,7Z,10Z,13Z,16Z,19Z)); TG(20:4(5Z,8Z,11Z,14Z)/22:5(7Z,10Z,13Z,16Z,19Z)/O-18:0); TG(20:4(5Z,8Z,11Z,14Z)/22:6(4Z,7Z,10Z,13Z,16Z,19Z)/20:4(5Z,8Z,11Z,14Z)); TG(20:4(5Z,8Z,11Z,14Z)/22:6(4Z,7Z,10Z,13Z,16Z,19Z)/22:2(13Z,16Z)); TG(20:4(5Z,8Z,11Z,14Z)/22:6(4Z,7Z,10Z,13Z,16Z,19Z)/22:4(7Z,10Z,13Z,16Z)); TG(20:4(5Z,8Z,11Z,14Z)/22:6(4Z,7Z,10Z,13Z,16Z,19Z)/22:5(4Z,7Z,10Z,13Z,16Z)); TG(20:4(5Z,8Z,11Z,14Z)/22:6(4Z,7Z,10Z,13Z,16Z,19Z)/18:3(9Z,12Z,15Z)); TG(20:4(5Z,8Z,11Z,14Z)/22:6(4Z,7Z,10Z,13Z,16Z,19Z)/18:4(6Z,9Z,12Z,15Z)); TG(20:4(5Z,8Z,11Z,14Z)/22:6(4Z,7Z,10Z,13Z,16Z,19Z)/20:4(8Z,11Z,14Z,17Z)); TG(20:4(5Z,8Z,11Z,14Z)/22:6(4Z,7Z,10Z,13Z,16Z,19Z)/20:5(5Z,8Z,11Z,14Z,17Z)); TG(20:4(5Z,8Z,11Z,14Z)/22:6(4Z,7Z,10Z,13Z,16Z,19Z)/22:5(7Z,10Z,13Z,16Z,19Z)); TG(20:4(5Z,8Z,11Z,14Z)/22:6(4Z,7Z,10Z,13Z,16Z,19Z)/22:6(4Z,7Z,10Z,13Z,16Z,19Z)); TG(20:4(5Z,8Z,11Z,14Z)/22:6(4Z,7Z,10Z,13Z,16Z,19Z)/O-18:0); TG(20:4(5Z,8Z,11Z,14Z)/O-18:0/20:4(5Z,8Z,11Z,14Z)); TG(20:4(5Z,8Z,11Z,14Z)/O-18:0/22:2(13Z,16Z)); TG(20:4(5Z,8Z,11Z,14Z)/O-18:0/22:4(7Z,10Z,13Z,16Z)); TG(20:4(5Z,8Z,11Z,14Z)/O-18:0/22:5(4Z,7Z,10Z,13Z,16Z)); TG(20:4(5Z,8Z,11Z,14Z)/O-18:0/18:3(9Z,12Z,15Z)); TG(20:4(5Z,8Z,11Z,14Z)/O-18:0/18:4(6Z,9Z,12Z,15Z)); TG(20:4(5Z,8Z,11Z,14Z)/O-18:0/20:4(8Z,11Z,14Z,17Z)); TG(20:4(5Z,8Z,11Z,14Z)/O-18:0/20:5(5Z,8Z,11Z,14Z,17Z)); TG(20:4(5Z,8Z,11Z,14Z)/O-18:0/22:5(7Z,10Z,13Z,16Z,19Z)); TG(20:4(5Z,8Z,11Z,14Z)/O-18:0/22:6(4Z,7Z,10Z,13Z,16Z,19Z)); TG(22:2(13Z,16Z)/14:0/22:2(13Z,16Z)); TG(22:2(13Z,16Z)/14:0/22:4(7Z,10Z,13Z,16Z)); TG(22:2(13Z,16Z)/14:0/22:5(4Z,7Z,10Z,13Z,16Z)); TG(22:2(13Z,16Z)/14:0/18:3(9Z,12Z,15Z)); TG(22:2(13Z,16Z)/14:0/18:4(6Z,9Z,12Z,15Z)); TG(22:2(13Z,16Z)/14:0/20:4(8Z,11Z,14Z,17Z)); TG(22:2(13Z,16Z)/14:0/20:5(5Z,8Z,11Z,14Z,17Z)); TG(22:2(13Z,16Z)/14:0/22:5(7Z,10Z,13Z,16Z,19Z)); TG(22:2(13Z,16Z)/14:0/22:6(4Z,7Z,10Z,13Z,16Z,19Z)); TG(22:2(13Z,16Z)/14:0/O-18:0); TG(22:2(13Z,16Z)/15:0/22:2(13Z,16Z)); TG(22:2(13Z,16Z)/15:0/22:4(7Z,10Z,13Z,16Z)); TG(22:2(13Z,16Z)/15:0/22:5(4Z,7Z,10Z,13Z,16Z)); TG(22:2(13Z,16Z)/15:0/18:3(9Z,12Z,15Z)); TG(22:2(13Z,16Z)/15:0/18:4(6Z,9Z,12Z,15Z)); TG(22:2(13Z,16Z)/15:0/20:4(8Z,11Z,14Z,17Z)); TG(22:2(13Z,16Z)/15:0/20:5(5Z,8Z,11Z,14Z,17Z)); TG(22:2(13Z,16Z)/15:0/22:5(7Z,10Z,13Z,16Z,19Z)); TG(22:2(13Z,16Z)/15:0/22:6(4Z,7Z,10Z,13Z,16Z,19Z)); TG(22:2(13Z,16Z)/15:0/O-18:0); TG(22:2(13Z,16Z)/16:0/22:2(13Z,16Z)); TG(22:2(13Z,16Z)/16:0/22:4(7Z,10Z,13Z,16Z)); TG(22:2(13Z,16Z)/16:0/22:5(4Z,7Z,10Z,13Z,16Z)); TG(22:2(13Z,16Z)/16:0/18:3(9Z,12Z,15Z)); TG(22:2(13Z,16Z)/16:0/18:4(6Z,9Z,12Z,15Z)); TG(22:2(13Z,16Z)/16:0/20:4(8Z,11Z,14Z,17Z)); TG(22:2(13Z,16Z)/16:0/20:5(5Z,8Z,11Z,14Z,17Z)); TG(22:2(13Z,16Z)/16:0/22:5(7Z,10Z,13Z,16Z,19Z)); TG(22:2(13Z,16Z)/16:0/22:6(4Z,7Z,10Z,13Z,16Z,19Z)); TG(22:2(13Z,16Z)/16:0/O-18:0); TG(22:2(13Z,16Z)/18:0/22:2(13Z,16Z)); TG(22:2(13Z,16Z)/18:0/22:4(7Z,10Z,13Z,16Z)); TG(22:2(13Z,16Z)/18:0/22:5(4Z,7Z,10Z,13Z,16Z)); TG(22:2(13Z,16Z)/18:0/18:3(9Z,12Z,15Z)); TG(22:2(13Z,16Z)/18:0/18:4(6Z,9Z,12Z,15Z)); TG(22:2(13Z,16Z)/18:0/20:4(8Z,11Z,14Z,17Z)); TG(22:2(13Z,16Z)/18:0/20:5(5Z,8Z,11Z,14Z,17Z)); TG(22:2(13Z,16Z)/18:0/22:5(7Z,10Z,13Z,16Z,19Z)); TG(22:2(13Z,16Z)/18:0/22:6(4Z,7Z,10Z,13Z,16Z,19Z)); TG(22:2(13Z,16Z)/18:0/O-18:0); TG(22:2(13Z,16Z)/20:0/22:2(13Z,16Z)); TG(22:2(13Z,16Z)/20:0/22:4(7Z,10Z,13Z,16Z)); TG(22:2(13Z,16Z)/20:0/22:5(4Z,7Z,10Z,13Z,16Z)); TG(22:2(13Z,16Z)/20:0/18:3(9Z,12Z,15Z)); TG(22:2(13Z,16Z)/20:0/18:4(6Z,9Z,12Z,15Z)); TG(22:2(13Z,16Z)/20:0/20:4(8Z,11Z,14Z,17Z)); TG(22:2(13Z,16Z)/20:0/20:5(5Z,8Z,11Z,14Z,17Z)); TG(22:2(13Z,16Z)/20:0/22:5(7Z,10Z,13Z,16Z,19Z)); TG(22:2(13Z,16Z)/20:0/22:6(4Z,7Z,10Z,13Z,16Z,19Z)); TG(22:2(13Z,16Z)/20:0/O-18:0); TG(22:2(13Z,16Z)/22:0/22:2(13Z,16Z)); TG(22:2(13Z,16Z)/22:0/22:4(7Z,10Z,13Z,16Z)); TG(22:2(13Z,16Z)/22:0/22:5(4Z,7Z,10Z,13Z,16Z)); TG(22:2(13Z,16Z)/22:0/18:3(9Z,12Z,15Z)); TG(22:2(13Z,16Z)/22:0/18:4(6Z,9Z,12Z,15Z)); TG(22:2(13Z,16Z)/22:0/20:4(8Z,11Z,14Z,17Z)); TG(22:2(13Z,16Z)/22:0/20:5(5Z,8Z,11Z,14Z,17Z)); TG(22:2(13Z,16Z)/22:0/22:5(7Z,10Z,13Z,16Z,19Z)); TG(22:2(13Z,16Z)/22:0/22:6(4Z,7Z,10Z,13Z,16Z,19Z)); TG(22:2(13Z,16Z)/22:0/O-18:0); TG(22:2(13Z,16Z)/24:0/22:2(13Z,16Z)); TG(22:2(13Z,16Z)/24:0/22:4(7Z,10Z,13Z,16Z)); TG(22:2(13Z,16Z)/24:0/22:5(4Z,7Z,10Z,13Z,16Z)); TG(22:2(13Z,16Z)/24:0/18:3(9Z,12Z,15Z)); TG(22:2(13Z,16Z)/24:0/18:4(6Z,9Z,12Z,15Z)); TG(22:2(13Z,16Z)/24:0/20:4(8Z,11Z,14Z,17Z)); TG(22:2(13Z,16Z)/24:0/20:5(5Z,8Z,11Z,14Z,17Z)); TG(22:2(13Z,16Z)/24:0/22:5(7Z,10Z,13Z,16Z,19Z)); TG(22:2(13Z,16Z)/24:0/22:6(4Z,7Z,10Z,13Z,16Z,19Z)); TG(22:2(13Z,16Z)/24:0/O-18:0); TG(22:2(13Z,16Z)/14:1(9Z)/22:2(13Z,16Z)); TG(22:2(13Z,16Z)/14:1(9Z)/22:4(7Z,10Z,13Z,16Z)); TG(22:2(13Z,16Z)/14:1(9Z)/22:5(4Z,7Z,10Z,13Z,16Z)); TG(22:2(13Z,16Z)/14:1(9Z)/18:3(9Z,12Z,15Z)); TG(22:2(13Z,16Z)/14:1(9Z)/18:4(6Z,9Z,12Z,15Z)); TG(22:2(13Z,16Z)/14:1(9Z)/20:4(8Z,11Z,14Z,17Z)); TG(22:2(13Z,16Z)/14:1(9Z)/20:5(5Z,8Z,11Z,14Z,17Z)); TG(22:2(13Z,16Z)/14:1(9Z)/22:5(7Z,10Z,13Z,16Z,19Z)); TG(22:2(13Z,16Z)/14:1(9Z)/22:6(4Z,7Z,10Z,13Z,16Z,19Z)); TG(22:2(13Z,16Z)/14:1(9Z)/O-18:0); TG(22:2(13Z,16Z)/16:1(9Z)/22:2(13Z,16Z)); TG(22:2(13Z,16Z)/16:1(9Z)/22:4(7Z,10Z,13Z,16Z)); TG(22:2(13Z,16Z)/16:1(9Z)/22:5(4Z,7Z,10Z,13Z,16Z)); TG(22:2(13Z,16Z)/16:1(9Z)/18:3(9Z,12Z,15Z)); TG(22:2(13Z,16Z)/16:1(9Z)/18:4(6Z,9Z,12Z,15Z)); TG(22:2(13Z,16Z)/16:1(9Z)/20:4(8Z,11Z,14Z,17Z)); TG(22:2(13Z,16Z)/16:1(9Z)/20:5(5Z,8Z,11Z,14Z,17Z)); TG(22:2(13Z,16Z)/16:1(9Z)/22:5(7Z,10Z,13Z,16Z,19Z)); TG(22:2(13Z,16Z)/16:1(9Z)/22:6(4Z,7Z,10Z,13Z,16Z,19Z)); TG(22:2(13Z,16Z)/16:1(9Z)/O-18:0); TG(22:2(13Z,16Z)/18:1(11Z)/22:2(13Z,16Z)); TG(22:2(13Z,16Z)/18:1(11Z)/22:4(7Z,10Z,13Z,16Z)); TG(22:2(13Z,16Z)/18:1(11Z)/22:5(4Z,7Z,10Z,13Z,16Z)); TG(22:2(13Z,16Z)/18:1(11Z)/18:3(9Z,12Z,15Z)); TG(22:2(13Z,16Z)/18:1(11Z)/18:4(6Z,9Z,12Z,15Z)); TG(22:2(13Z,16Z)/18:1(11Z)/20:4(8Z,11Z,14Z,17Z)); TG(22:2(13Z,16Z)/18:1(11Z)/20:5(5Z,8Z,11Z,14Z,17Z)); TG(22:2(13Z,16Z)/18:1(11Z)/22:5(7Z,10Z,13Z,16Z,19Z)); TG(22:2(13Z,16Z)/18:1(11Z)/22:6(4Z,7Z,10Z,13Z,16Z,19Z)); TG(22:2(13Z,16Z)/18:1(11Z)/O-18:0); TG(22:2(13Z,16Z)/18:1(9Z)/22:2(13Z,16Z)); TG(22:2(13Z,16Z)/18:1(9Z)/22:4(7Z,10Z,13Z,16Z)); TG(22:2(13Z,16Z)/18:1(9Z)/22:5(4Z,7Z,10Z,13Z,16Z)); TG(22:2(13Z,16Z)/18:1(9Z)/18:3(9Z,12Z,15Z)); TG(22:2(13Z,16Z)/18:1(9Z)/18:4(6Z,9Z,12Z,15Z)); TG(22:2(13Z,16Z)/18:1(9Z)/20:4(8Z,11Z,14Z,17Z)); TG(22:2(13Z,16Z)/18:1(9Z)/20:5(5Z,8Z,11Z,14Z,17Z)); TG(22:2(13Z,16Z)/18:1(9Z)/22:5(7Z,10Z,13Z,16Z,19Z)); TG(22:2(13Z,16Z)/18:1(9Z)/22:6(4Z,7Z,10Z,13Z,16Z,19Z)); TG(22:2(13Z,16Z)/18:1(9Z)/O-18:0); TG(22:2(13Z,16Z)/20:1(11Z)/22:2(13Z,16Z)); TG(22:2(13Z,16Z)/20:1(11Z)/22:4(7Z,10Z,13Z,16Z)); TG(22:2(13Z,16Z)/20:1(11Z)/22:5(4Z,7Z,10Z,13Z,16Z)); TG(22:2(13Z,16Z)/20:1(11Z)/18:3(9Z,12Z,15Z)); TG(22:2(13Z,16Z)/20:1(11Z)/18:4(6Z,9Z,12Z,15Z)); TG(22:2(13Z,16Z)/20:1(11Z)/20:4(8Z,11Z,14Z,17Z)); TG(22:2(13Z,16Z)/20:1(11Z)/20:5(5Z,8Z,11Z,14Z,17Z)); TG(22:2(13Z,16Z)/20:1(11Z)/22:5(7Z,10Z,13Z,16Z,19Z)); TG(22:2(13Z,16Z)/20:1(11Z)/22:6(4Z,7Z,10Z,13Z,16Z,19Z)); TG(22:2(13Z,16Z)/20:1(11Z)/O-18:0); TG(22:2(13Z,16Z)/20:3(5Z,8Z,11Z)/22:2(13Z,16Z)); TG(22:2(13Z,16Z)/20:3(5Z,8Z,11Z)/22:4(7Z,10Z,13Z,16Z)); TG(22:2(13Z,16Z)/20:3(5Z,8Z,11Z)/22:5(4Z,7Z,10Z,13Z,16Z)); TG(22:2(13Z,16Z)/20:3(5Z,8Z,11Z)/18:3(9Z,12Z,15Z)); TG(22:2(13Z,16Z)/20:3(5Z,8Z,11Z)/18:4(6Z,9Z,12Z,15Z)); TG(22:2(13Z,16Z)/20:3(5Z,8Z,11Z)/20:4(8Z,11Z,14Z,17Z)); TG(22:2(13Z,16Z)/20:3(5Z,8Z,11Z)/20:5(5Z,8Z,11Z,14Z,17Z)); TG(22:2(13Z,16Z)/20:3(5Z,8Z,11Z)/22:5(7Z,10Z,13Z,16Z,19Z)); TG(22:2(13Z,16Z)/20:3(5Z,8Z,11Z)/22:6(4Z,7Z,10Z,13Z,16Z,19Z)); TG(22:2(13Z,16Z)/20:3(5Z,8Z,11Z)/O-18:0); TG(22:2(13Z,16Z)/22:1(13Z)/22:2(13Z,16Z)); TG(22:2(13Z,16Z)/22:1(13Z)/22:4(7Z,10Z,13Z,16Z)); TG(22:2(13Z,16Z)/22:1(13Z)/22:5(4Z,7Z,10Z,13Z,16Z)); TG(22:2(13Z,16Z)/22:1(13Z)/18:3(9Z,12Z,15Z)); TG(22:2(13Z,16Z)/22:1(13Z)/18:4(6Z,9Z,12Z,15Z)); TG(22:2(13Z,16Z)/22:1(13Z)/20:4(8Z,11Z,14Z,17Z)); TG(22:2(13Z,16Z)/22:1(13Z)/20:5(5Z,8Z,11Z,14Z,17Z)); TG(22:2(13Z,16Z)/22:1(13Z)/22:5(7Z,10Z,13Z,16Z,19Z)); TG(22:2(13Z,16Z)/22:1(13Z)/22:6(4Z,7Z,10Z,13Z,16Z,19Z)); TG(22:2(13Z,16Z)/22:1(13Z)/O-18:0); TG(22:2(13Z,16Z)/24:1(15Z)/22:2(13Z,16Z)); TG(22:2(13Z,16Z)/24:1(15Z)/22:4(7Z,10Z,13Z,16Z)); TG(22:2(13Z,16Z)/24:1(15Z)/22:5(4Z,7Z,10Z,13Z,16Z)); TG(22:2(13Z,16Z)/24:1(15Z)/18:3(9Z,12Z,15Z)); TG(22:2(13Z,16Z)/24:1(15Z)/18:4(6Z,9Z,12Z,15Z)); TG(22:2(13Z,16Z)/24:1(15Z)/20:4(8Z,11Z,14Z,17Z)); TG(22:2(13Z,16Z)/24:1(15Z)/20:5(5Z,8Z,11Z,14Z,17Z)); TG(22:2(13Z,16Z)/24:1(15Z)/22:5(7Z,10Z,13Z,16Z,19Z)); TG(22:2(13Z,16Z)/24:1(15Z)/22:6(4Z,7Z,10Z,13Z,16Z,19Z)); TG(22:2(13Z,16Z)/24:1(15Z)/O-18:0); TG(22:2(13Z,16Z)/18:2(9Z,12Z)/22:2(13Z,16Z)); TG(22:2(13Z,16Z)/18:2(9Z,12Z)/22:4(7Z,10Z,13Z,16Z)); TG(22:2(13Z,16Z)/18:2(9Z,12Z)/22:5(4Z,7Z,10Z,13Z,16Z)); TG(22:2(13Z,16Z)/18:2(9Z,12Z)/18:3(9Z,12Z,15Z)); TG(22:2(13Z,16Z)/18:2(9Z,12Z)/18:4(6Z,9Z,12Z,15Z)); TG(22:2(13Z,16Z)/18:2(9Z,12Z)/20:4(8Z,11Z,14Z,17Z)); TG(22:2(13Z,16Z)/18:2(9Z,12Z)/20:5(5Z,8Z,11Z,14Z,17Z)); TG(22:2(13Z,16Z)/18:2(9Z,12Z)/22:5(7Z,10Z,13Z,16Z,19Z)); TG(22:2(13Z,16Z)/18:2(9Z,12Z)/22:6(4Z,7Z,10Z,13Z,16Z,19Z)); TG(22:2(13Z,16Z)/18:2(9Z,12Z)/O-18:0); TG(22:2(13Z,16Z)/18:3(6Z,9Z,12Z)/22:2(13Z,16Z)); TG(22:2(13Z,16Z)/18:3(6Z,9Z,12Z)/22:4(7Z,10Z,13Z,16Z)); TG(22:2(13Z,16Z)/18:3(6Z,9Z,12Z)/22:5(4Z,7Z,10Z,13Z,16Z)); TG(22:2(13Z,16Z)/18:3(6Z,9Z,12Z)/18:3(9Z,12Z,15Z)); TG(22:2(13Z,16Z)/18:3(6Z,9Z,12Z)/18:4(6Z,9Z,12Z,15Z)); TG(22:2(13Z,16Z)/18:3(6Z,9Z,12Z)/20:4(8Z,11Z,14Z,17Z)); TG(22:2(13Z,16Z)/18:3(6Z,9Z,12Z)/20:5(5Z,8Z,11Z,14Z,17Z)); TG(22:2(13Z,16Z)/18:3(6Z,9Z,12Z)/22:5(7Z,10Z,13Z,16Z,19Z)); TG(22:2(13Z,16Z)/18:3(6Z,9Z,12Z)/22:6(4Z,7Z,10Z,13Z,16Z,19Z)); TG(22:2(13Z,16Z)/18:3(6Z,9Z,12Z)/O-18:0); TG(22:2(13Z,16Z)/20:2n6/22:2(13Z,16Z)); TG(22:2(13Z,16Z)/20:2n6/22:4(7Z,10Z,13Z,16Z)); TG(22:2(13Z,16Z)/20:2n6/22:5(4Z,7Z,10Z,13Z,16Z)); TG(22:2(13Z,16Z)/20:2n6/18:3(9Z,12Z,15Z)); TG(22:2(13Z,16Z)/20:2n6/18:4(6Z,9Z,12Z,15Z)); TG(22:2(13Z,16Z)/20:2n6/20:4(8Z,11Z,14Z,17Z)); TG(22:2(13Z,16Z)/20:2n6/20:5(5Z,8Z,11Z,14Z,17Z)); TG(22:2(13Z,16Z)/20:2n6/22:5(7Z,10Z,13Z,16Z,19Z)); TG(22:2(13Z,16Z)/20:2n6/22:6(4Z,7Z,10Z,13Z,16Z,19Z)); TG(22:2(13Z,16Z)/20:2n6/O-18:0); TG(22:2(13Z,16Z)/20:3n6/22:2(13Z,16Z)); TG(22:2(13Z,16Z)/20:3n6/22:4(7Z,10Z,13Z,16Z)); TG(22:2(13Z,16Z)/20:3n6/22:5(4Z,7Z,10Z,13Z,16Z)); TG(22:2(13Z,16Z)/20:3n6/18:3(9Z,12Z,15Z)); TG(22:2(13Z,16Z)/20:3n6/18:4(6Z,9Z,12Z,15Z)); TG(22:2(13Z,16Z)/20:3n6/20:4(8Z,11Z,14Z,17Z)); TG(22:2(13Z,16Z)/20:3n6/20:5(5Z,8Z,11Z,14Z,17Z)); TG(22:2(13Z,16Z)/20:3n6/22:5(7Z,10Z,13Z,16Z,19Z)); TG(22:2(13Z,16Z)/20:3n6/22:6(4Z,7Z,10Z,13Z,16Z,19Z)); TG(22:2(13Z,16Z)/20:3n6/O-18:0); TG(22:2(13Z,16Z)/20:4(5Z,8Z,11Z,14Z)/22:2(13Z,16Z)); TG(22:2(13Z,16Z)/20:4(5Z,8Z,11Z,14Z)/22:4(7Z,10Z,13Z,16Z)); TG(22:2(13Z,16Z)/20:4(5Z,8Z,11Z,14Z)/22:5(4Z,7Z,10Z,13Z,16Z)); TG(22:2(13Z,16Z)/20:4(5Z,8Z,11Z,14Z)/18:3(9Z,12Z,15Z)); TG(22:2(13Z,16Z)/20:4(5Z,8Z,11Z,14Z)/18:4(6Z,9Z,12Z,15Z)); TG(22:2(13Z,16Z)/20:4(5Z,8Z,11Z,14Z)/20:4(8Z,11Z,14Z,17Z)); TG(22:2(13Z,16Z)/20:4(5Z,8Z,11Z,14Z)/20:5(5Z,8Z,11Z,14Z,17Z)); TG(22:2(13Z,16Z)/20:4(5Z,8Z,11Z,14Z)/22:5(7Z,10Z,13Z,16Z,19Z)); TG(22:2(13Z,16Z)/20:4(5Z,8Z,11Z,14Z)/22:6(4Z,7Z,10Z,13Z,16Z,19Z)); TG(22:2(13Z,16Z)/20:4(5Z,8Z,11Z,14Z)/O-18:0); TG(22:2(13Z,16Z)/22:2(13Z,16Z)/22:2(13Z,16Z)); TG(22:2(13Z,16Z)/22:2(13Z,16Z)/22:4(7Z,10Z,13Z,16Z)); TG(22:2(13Z,16Z)/22:2(13Z,16Z)/22:5(4Z,7Z,10Z,13Z,16Z)); TG(22:2(13Z,16Z)/22:2(13Z,16Z)/18:3(9Z,12Z,15Z)); TG(22:2(13Z,16Z)/22:2(13Z,16Z)/18:4(6Z,9Z,12Z,15Z)); TG(22:2(13Z,16Z)/22:2(13Z,16Z)/20:4(8Z,11Z,14Z,17Z)); TG(22:2(13Z,16Z)/22:2(13Z,16Z)/20:5(5Z,8Z,11Z,14Z,17Z)); TG(22:2(13Z,16Z)/22:2(13Z,16Z)/22:5(7Z,10Z,13Z,16Z,19Z)); TG(22:2(13Z,16Z)/22:2(13Z,16Z)/22:6(4Z,7Z,10Z,13Z,16Z,19Z)); TG(22:2(13Z,16Z)/22:2(13Z,16Z)/O-18:0); TG(22:2(13Z,16Z)/22:4(7Z,10Z,13Z,16Z)/22:2(13Z,16Z)); TG(22:2(13Z,16Z)/22:4(7Z,10Z,13Z,16Z)/22:4(7Z,10Z,13Z,16Z)); TG(22:2(13Z,16Z)/22:4(7Z,10Z,13Z,16Z)/22:5(4Z,7Z,10Z,13Z,16Z)); TG(22:2(13Z,16Z)/22:4(7Z,10Z,13Z,16Z)/18:3(9Z,12Z,15Z)); TG(22:2(13Z,16Z)/22:4(7Z,10Z,13Z,16Z)/18:4(6Z,9Z,12Z,15Z)); TG(22:2(13Z,16Z)/22:4(7Z,10Z,13Z,16Z)/20:4(8Z,11Z,14Z,17Z)); TG(22:2(13Z,16Z)/22:4(7Z,10Z,13Z,16Z)/20:5(5Z,8Z,11Z,14Z,17Z)); TG(22:2(13Z,16Z)/22:4(7Z,10Z,13Z,16Z)/22:5(7Z,10Z,13Z,16Z,19Z)); TG(22:2(13Z,16Z)/22:4(7Z,10Z,13Z,16Z)/22:6(4Z,7Z,10Z,13Z,16Z,19Z)); TG(22:2(13Z,16Z)/22:4(7Z,10Z,13Z,16Z)/O-18:0); TG(22:2(13Z,16Z)/22:5(4Z,7Z,10Z,13Z,16Z)/22:2(13Z,16Z)); TG(22:2(13Z,16Z)/22:5(4Z,7Z,10Z,13Z,16Z)/22:4(7Z,10Z,13Z,16Z)); TG(22:2(13Z,16Z)/22:5(4Z,7Z,10Z,13Z,16Z)/22:5(4Z,7Z,10Z,13Z,16Z)); TG(22:2(13Z,16Z)/22:5(4Z,7Z,10Z,13Z,16Z)/18:3(9Z,12Z,15Z)); TG(22:2(13Z,16Z)/22:5(4Z,7Z,10Z,13Z,16Z)/18:4(6Z,9Z,12Z,15Z)); TG(22:2(13Z,16Z)/22:5(4Z,7Z,10Z,13Z,16Z)/20:4(8Z,11Z,14Z,17Z)); TG(22:2(13Z,16Z)/22:5(4Z,7Z,10Z,13Z,16Z)/20:5(5Z,8Z,11Z,14Z,17Z)); TG(22:2(13Z,16Z)/22:5(4Z,7Z,10Z,13Z,16Z)/22:5(7Z,10Z,13Z,16Z,19Z)); TG(22:2(13Z,16Z)/22:5(4Z,7Z,10Z,13Z,16Z)/22:6(4Z,7Z,10Z,13Z,16Z,19Z)); TG(22:2(13Z,16Z)/22:5(4Z,7Z,10Z,13Z,16Z)/O-18:0); TG(22:2(13Z,16Z)/18:3(9Z,12Z,15Z)/22:2(13Z,16Z)); TG(22:2(13Z,16Z)/18:3(9Z,12Z,15Z)/22:4(7Z,10Z,13Z,16Z)); TG(22:2(13Z,16Z)/18:3(9Z,12Z,15Z)/22:5(4Z,7Z,10Z,13Z,16Z)); TG(22:2(13Z,16Z)/18:3(9Z,12Z,15Z)/18:3(9Z,12Z,15Z)); TG(22:2(13Z,16Z)/18:3(9Z,12Z,15Z)/18:4(6Z,9Z,12Z,15Z)); TG(22:2(13Z,16Z)/18:3(9Z,12Z,15Z)/20:4(8Z,11Z,14Z,17Z)); TG(22:2(13Z,16Z)/18:3(9Z,12Z,15Z)/20:5(5Z,8Z,11Z,14Z,17Z)); TG(22:2(13Z,16Z)/18:3(9Z,12Z,15Z)/22:5(7Z,10Z,13Z,16Z,19Z)); TG(22:2(13Z,16Z)/18:3(9Z,12Z,15Z)/22:6(4Z,7Z,10Z,13Z,16Z,19Z)); TG(22:2(13Z,16Z)/18:3(9Z,12Z,15Z)/O-18:0); TG(22:2(13Z,16Z)/18:4(6Z,9Z,12Z,15Z)/22:2(13Z,16Z)); TG(22:2(13Z,16Z)/18:4(6Z,9Z,12Z,15Z)/22:4(7Z,10Z,13Z,16Z)); TG(22:2(13Z,16Z)/18:4(6Z,9Z,12Z,15Z)/22:5(4Z,7Z,10Z,13Z,16Z)); TG(22:2(13Z,16Z)/18:4(6Z,9Z,12Z,15Z)/18:3(9Z,12Z,15Z)); TG(22:2(13Z,16Z)/18:4(6Z,9Z,12Z,15Z)/18:4(6Z,9Z,12Z,15Z)); TG(22:2(13Z,16Z)/18:4(6Z,9Z,12Z,15Z)/20:4(8Z,11Z,14Z,17Z)); TG(22:2(13Z,16Z)/18:4(6Z,9Z,12Z,15Z)/20:5(5Z,8Z,11Z,14Z,17Z)); TG(22:2(13Z,16Z)/18:4(6Z,9Z,12Z,15Z)/22:5(7Z,10Z,13Z,16Z,19Z)); TG(22:2(13Z,16Z)/18:4(6Z,9Z,12Z,15Z)/22:6(4Z,7Z,10Z,13Z,16Z,19Z)); TG(22:2(13Z,16Z)/18:4(6Z,9Z,12Z,15Z)/O-18:0); TG(22:2(13Z,16Z)/20:4(8Z,11Z,14Z,17Z)/22:2(13Z,16Z)); TG(22:2(13Z,16Z)/20:4(8Z,11Z,14Z,17Z)/22:4(7Z,10Z,13Z,16Z)); TG(22:2(13Z,16Z)/20:4(8Z,11Z,14Z,17Z)/22:5(4Z,7Z,10Z,13Z,16Z)); TG(22:2(13Z,16Z)/20:4(8Z,11Z,14Z,17Z)/18:3(9Z,12Z,15Z)); TG(22:2(13Z,16Z)/20:4(8Z,11Z,14Z,17Z)/18:4(6Z,9Z,12Z,15Z)); TG(22:2(13Z,16Z)/20:4(8Z,11Z,14Z,17Z)/20:4(8Z,11Z,14Z,17Z)); TG(22:2(13Z,16Z)/20:4(8Z,11Z,14Z,17Z)/20:5(5Z,8Z,11Z,14Z,17Z)); TG(22:2(13Z,16Z)/20:4(8Z,11Z,14Z,17Z)/22:5(7Z,10Z,13Z,16Z,19Z)); TG(22:2(13Z,16Z)/20:4(8Z,11Z,14Z,17Z)/22:6(4Z,7Z,10Z,13Z,16Z,19Z)); TG(22:2(13Z,16Z)/20:4(8Z,11Z,14Z,17Z)/O-18:0); TG(22:2(13Z,16Z)/20:5(5Z,8Z,11Z,14Z,17Z)/22:2(13Z,16Z)); TG(22:2(13Z,16Z)/20:5(5Z,8Z,11Z,14Z,17Z)/22:4(7Z,10Z,13Z,16Z))